One subsystem of The Consensus Genome-Scale Metabolic Model of Kluyveromyces marxianus (LabFisUFV/KmarxianusEthanol), a genome-scale metabolic model of Kluyveromyces marxianus: 39 reactions and 5 genes.

reaction | equation | compartment | EC | gene rule | PMID
acetyl-CoA[m]+acyl-CoA[m]<=>3-oxoacyl-CoA[m]+coenzyme A[m] | acetyl-CoA + acyl-CoA <-> 3-oxoacyl-CoA + CoA | mitochondrion | - | POT1 | -
Palmitoyl-CoA hydrolase | H2O + palmitoyl-CoA -> CoA + H+ + palmitate | mitochondrion | 3.1.2.2, 3.1.2.22 | TES1 | -
myristoyl-CoA:acetylCoA C-myristoyltransferase | acetyl-CoA + myristoyl-CoA <-> 3-oxopalmitoyl-CoA + CoA | cytoplasm | 2.3.1.16, 2.3.1.155 | POT1 | -
(S)-3-Hydroxyhexadecanoyl-CoA:NAD+ oxidoreductase | (S)-3-hydroxypalmitoyl-CoA + NAD <-> 3-oxopalmitoyl-CoA + H+ + NADH | cytoplasm | 1.1.1.35, 1.1.1.211 | FOX2 or KLMA_30357 | -
myristoyl-CoA:acetylCoA C-myristoyltransferase | acetyl-CoA + myristoyl-CoA <-> 3-oxopalmitoyl-CoA + CoA | mitochondrion | 2.3.1.16, 2.3.1.155 | POT1 | -
(S)-3-Hydroxyhexadecanoyl-CoA:NAD+ oxidoreductase | (S)-3-hydroxypalmitoyl-CoA + NAD <-> 3-oxopalmitoyl-CoA + H+ + NADH | mitochondrion | 1.1.1.35, 1.1.1.211 | FOX2 or KLMA_30357 | -
(S)-3-Hydroxydodecanoyl-CoA hydro-lyase | (R)-3-hydroxylauroyl-CoA <-> H2O + trans-dodec-2-enoyl-CoA | cytoplasm | 4.2.1.17, 4.2.1.74 | FOX2 | -
trans-Dodec-2-enoyl-CoA reductase | lauroyl-CoA + NADP(+) <-> H+ + NADPH + trans-dodec-2-enoyl-CoA | cytoplasm | 1.3.1.8, 1.3.1.38 | ETR1 | -
(S)-3-Hydroxydodecanoyl-CoA hydro-lyase | (R)-3-hydroxylauroyl-CoA <-> H2O + trans-dodec-2-enoyl-CoA | mitochondrion | 4.2.1.17, 4.2.1.74 | FOX2 | -
trans-Dodec-2-enoyl-CoA reductase | lauroyl-CoA + NADP(+) <-> H+ + NADPH + trans-dodec-2-enoyl-CoA | mitochondrion | 1.3.1.8, 1.3.1.38 | ETR1 | -
(S)-3-Hydroxyhexadecanoyl-CoA hydro-lyase | (S)-3-hydroxypalmitoyl-CoA <-> H2O + hexadec-2-enoyl-CoA | cytoplasm | 4.2.1.17, 4.2.1.74 | FOX2 | -
hexadecanoyl-CoA:NADP+ trans-2-oxidoreductase; | NADP(+) + palmitoyl-CoA <-> H+ + hexadec-2-enoyl-CoA + NADPH | cytoplasm | 1.3.1.8, 1.3.1.38 | ETR1 | -
(S)-3-Hydroxyhexadecanoyl-CoA hydro-lyase | (S)-3-hydroxypalmitoyl-CoA <-> H2O + hexadec-2-enoyl-CoA | mitochondrion | 4.2.1.17, 4.2.1.74 | FOX2 | -
hexadecanoyl-CoA:NADP+ trans-2-oxidoreductase; | NADP(+) + palmitoyl-CoA <-> H+ + hexadec-2-enoyl-CoA + NADPH | mitochondrion | 1.3.1.8, 1.3.1.38 | ETR1 | -
(S)-3-Hydroxytetradecanoyl-CoA:NAD+ oxidoreductase | (S)-3-hydroxytetradecanoyl-CoA + NAD <-> 3-oxotetradecanoyl-CoA + H+ + NADH | cytoplasm | 1.1.1.35, 1.1.1.211 | FOX2 or KLMA_30357 | -
(S)-3-Hydroxytetradecanoyl-CoA hydro-lyase | (S)-3-hydroxytetradecanoyl-CoA <-> H2O + trans-tetradec-2-enoyl-CoA | cytoplasm | 4.2.1.17, 4.2.1.74 | FOX2 | -
trans-Tetradec-2-enoyl-CoA reductase | myristoyl-CoA + NADP(+) <-> H+ + NADPH + trans-tetradec-2-enoyl-CoA | cytoplasm | 1.3.1.8, 1.3.1.38 | ETR1 | -
(S)-3-Hydroxytetradecanoyl-CoA hydro-lyase | (S)-3-hydroxytetradecanoyl-CoA <-> H2O + trans-tetradec-2-enoyl-CoA | mitochondrion | 4.2.1.17, 4.2.1.74 | FOX2 | -
trans-Tetradec-2-enoyl-CoA reductase | myristoyl-CoA + NADP(+) <-> H+ + NADPH + trans-tetradec-2-enoyl-CoA | mitochondrion | 1.3.1.8, 1.3.1.38 | ETR1 | -
(S)-3-hydroxydodecanoyl-CoA:NAD+ oxidoreductase | (R)-3-hydroxylauroyl-CoA + NAD <-> 3-oxolauroyl-CoA + H+ + NADH | cytoplasm | 1.1.1.35, 1.1.1.211 | FOX2 or KLMA_30357 | -
(S)-3-hydroxydodecanoyl-CoA:NAD+ oxidoreductase | (R)-3-hydroxylauroyl-CoA + NAD <-> 3-oxolauroyl-CoA + H+ + NADH | mitochondrion | 1.1.1.35, 1.1.1.211 | FOX2 or KLMA_30357 | -
(S)-hydroxydecanoyl-CoA:NAD+ oxidoreductase | (R)-3-hydroxydecanoyl-CoA + NAD <-> 3-oxodecanoyl-CoA + H+ + NADH | cytoplasm | 1.1.1.35, 1.1.1.211 | FOX2 or KLMA_30357 | -
(S)-hydroxydecanoyl-CoA:NAD+ oxidoreductase | (R)-3-hydroxydecanoyl-CoA + NAD <-> 3-oxodecanoyl-CoA + H+ + NADH | mitochondrion | 1.1.1.35, 1.1.1.211 | FOX2 or KLMA_30357 | -
(S)-Hydroxydecanoyl-CoA hydro-lyase | (R)-3-hydroxydecanoyl-CoA <-> H2O + trans-dec-2-enoyl-CoA | cytoplasm | 4.2.1.17, 4.2.1.74 | FOX2 | -
trans-Dec-2-enoyl-CoA reductase | decanoyl-CoA + NADP(+) <-> H+ + NADPH + trans-dec-2-enoyl-CoA | cytoplasm | 1.3.1.8, 1.3.1.38 | ETR1 | -
(S)-Hydroxydecanoyl-CoA hydro-lyase | (R)-3-hydroxydecanoyl-CoA <-> H2O + trans-dec-2-enoyl-CoA | mitochondrion | 4.2.1.17, 4.2.1.74 | FOX2 | -
trans-Dec-2-enoyl-CoA reductase | decanoyl-CoA + NADP(+) <-> H+ + NADPH + trans-dec-2-enoyl-CoA | mitochondrion | 1.3.1.8, 1.3.1.38 | ETR1 | -
(S)-hydroxyoctanoyl-CoA:NAD+ oxidoreductase | (S)-3-hydroxyoctanoyl-CoA + NAD <-> 3-oxooctanoyl-CoA + H+ + NADH | cytoplasm | 1.1.1.35, 1.1.1.211 | FOX2 or KLMA_30357 | -
(S)-hydroxyoctanoyl-CoA:NAD+ oxidoreductase | (S)-3-hydroxyoctanoyl-CoA + NAD <-> 3-oxooctanoyl-CoA + H+ + NADH | mitochondrion | 1.1.1.35, 1.1.1.211 | FOX2 or KLMA_30357 | -
(S)-Hydroxyoctanoyl-CoA hydro-lyase | (S)-3-hydroxyoctanoyl-CoA <-> H2O + trans-oct-2-enoyl-CoA | cytoplasm | 4.2.1.17, 4.2.1.74 | FOX2 | -
trans-Oct-2-enoyl-CoA reductase | NADP(+) + octanoyl-CoA <-> H+ + NADPH + trans-oct-2-enoyl-CoA | cytoplasm | 1.3.1.8, 1.3.1.38 | ETR1 | -
(S)-Hydroxyoctanoyl-CoA hydro-lyase | (S)-3-hydroxyoctanoyl-CoA <-> H2O + trans-oct-2-enoyl-CoA | mitochondrion | 4.2.1.17, 4.2.1.74 | FOX2 | -
trans-Oct-2-enoyl-CoA reductase | NADP(+) + octanoyl-CoA <-> H+ + NADPH + trans-oct-2-enoyl-CoA | mitochondrion | 1.3.1.8, 1.3.1.38 | ETR1 | -
(S)-hydroxyhexanoyl-CoA:NAD+ oxidoreductase | (S)-hydroxyhexanoyl-CoA + NAD <-> 3-oxohexanoyl-CoA + H+ + NADH | cytoplasm | 1.1.1.35, 1.1.1.211 | FOX2 or KLMA_30357 | -
(S)-hydroxyhexanoyl-CoA:NAD+ oxidoreductase | (S)-hydroxyhexanoyl-CoA + NAD <-> 3-oxohexanoyl-CoA + H+ + NADH | mitochondrion | 1.1.1.35, 1.1.1.211 | FOX2 or KLMA_30357 | -
(S)-Hydroxyhexanoyl-CoA hydro-lyase | (S)-hydroxyhexanoyl-CoA <-> H2O + trans-hex-2-enoyl-CoA | cytoplasm | 4.2.1.17, 4.2.1.74 | FOX2 | -
trans-Hex-2-enoyl-CoA reductase | H+ + NADPH + trans-hex-2-enoyl-CoA <-> hexanoyl-CoA + NADP(+) | cytoplasm | 1.3.1.8, 1.3.1.38 | ETR1 | -
(S)-Hydroxyhexanoyl-CoA hydro-lyase | (S)-hydroxyhexanoyl-CoA <-> H2O + trans-hex-2-enoyl-CoA | mitochondrion | 4.2.1.17, 4.2.1.74 | FOX2 | -
trans-Hex-2-enoyl-CoA reductase | H+ + NADPH + trans-hex-2-enoyl-CoA <-> hexanoyl-CoA + NADP(+) | mitochondrion | 1.3.1.8, 1.3.1.38 | ETR1 | -

Subsystem: Fatty acid elongation